Cardiolipin Biosynthesis CL(14:1(9Z)/14:1(9Z)/14:1(11Z)/30:0) (SMP0009684, PW010542)

Organism: Saccharomyces cerevisiae
Category: Metabolite Pathway / Metabolic

Description:
The biosynthesis of cardiolipin (CL) begins in the endoplasmic reticulum. Glycerone phosphate interacts with an NADPH resulting in the release of NADP and glycerol 3-phosphate. Glycerol 3-phosphate reacts with glycerol-3-phosphate O-acyltransferase resulting in the release of 1-acyl-sn-glycerol 3-phosphate (lysophosphatidic acid or LysoPA). The resulting compound reacts with an acyl-CoA via lysophosphatidate acyltransferase, resulting in the release of a phosphatidic acid (PA or 1,2-diacyl-sn-glycerol 3-phosphate). Phosphatidic acid is transported to the mitochondrial outer membrane. Once in, it gets transported into the mitochondrial inner membrane. The phosphatidic acid reacts with cytidine triphosphate through a phosphatidate cytidyltransferase resulting in the release of a CDP-diacylglycerol (CDP-DG). The resulting compound reacts with a glycerol 3-phosphate through a CDP-diacylglycerol-glycerol-3-phosphate 3-phosphatidyltransferase resulting in the release of cytidine monophosphate and phosphatidylglycerophosphate (PGP). PGP reacts with phosphatidylglycerophosphatase GEP4 resulting in the release of phosphatidylglycerol (PG). PG reacts with a CDP-DG through a cardiolipin synthase resulting in the release of CL and cytidine monophosphate. Cardiolipin remodelling begins with the removal of an acyl chain to form 1-monolysocardiolipin (1-MLCL) via the lipase Cld1p. This is followed by the enzyme Taz1p transferring an acyl chain from a phospholipid (e.g. phosphatidylcholine) to reform cardiolipin.

Proteins:
Glycerol-3-phosphate O-acyltransferase 2 (GPT2, P36148); Glycerol-3-phosphate O-acyltransferase 1 (SCT1, P32784); acyl-CoA:lyso-phospholipid acyltransferase (ALE1, Q08548); Probable 1-acyl-sn-glycerol-3-phosphate acyltransferase (SLC1, P33333); Lipase 4 (TGL4, P36165); Lysophosphatidic acid:oleoyl-CoA acyltransferase 1 (LOA1, Q06508); Lipase 5 (TGL5, Q12043); CDP-diacylglycerol--glycerol-3-phosphate 3-phosphatidyltransferase (PGS1, P25578); Phosphatidate cytidylyltransferase, mitochondrial (TAM41, P53230); Phosphatidylglycerophosphatase GEP4, mitochondrial (GEP4, P38812); Protein UPS1, mitochondrial (UPS1, Q05776); Mitochondrial distribution and morphology protein 34 (MDM34, P53083); Phosphatidate cytidylyltransferase (CDS1, P38221); Mitochondrial distribution and morphology protein 35 (MDM35, O60200); Maintenance of mitochondrial morphology protein 1 (MMM1, P41800); Mitochondrial distribution and morphology protein 10 (MDM10, P18409); Mitochondrial distribution and morphology protein 12 (MDM12, Q92328); Cardiolipin synthase (CMP-forming) (CRD1, Q07560); lipase Cldp1 (CENPK1137D_3078, N1P9W4); transacylase Taz1p (CENPK1137D_1833, N1NWI7)

Metabolites:
(2E)-Hexadecenoyl-CoA; 1-MLCL(0:0/16:0/16:0/16:0); 1-palmitoylglycerol 3-phosphate; 2-MLCL(16:0/16:0/16:0/0:0); CDP-DG(14:1(11Z)/30:0); CDP-DG(14:1(9Z)/14:1(9Z)); CL(14:1(9Z)/14:1(9Z)/14:1(11Z)/30:0); Coenzyme A; Cytidine monophosphate; Cytidine triphosphate; Glycerol 3-phosphate; Glycerone phosphate; Hydrogen Ion; NADP; NADPH; PA(14:1(9Z)/14:1(9Z)); PG(16:0/16:0); PGP(16:0/16:0); Palmityl-CoA; Phosphate; Pyrophosphate; Water

Steps:
1. Hydrogen Ion + Glycerone phosphate + NADPH => NADP + Glycerol 3-phosphate
2. (2E)-Hexadecenoyl-CoA + Glycerol 3-phosphate => Coenzyme A + 1-palmitoylglycerol 3-phosphate; catalysed by Glycerol-3-phosphate O-acyltransferase (GPT2, SCT1)
3. Palmityl-CoA + 1-palmitoylglycerol 3-phosphate => Coenzyme A + PA(14:1(9Z)/14:1(9Z)); catalysed by oleoyl-CoA: lysophosphatidate acyltransferase (LOA1, ALE1, TGL4, SLC1, TGL5)
4. Transport: PA(14:1(9Z)/14:1(9Z)) [Mitochondrial Outer Membrane] => PA(14:1(9Z)/14:1(9Z)) [Inner Membrane]; transporter: Ups1/Mdm35p heterodimer (UPS1, MDM35)
5. Transport: PA(14:1(9Z)/14:1(9Z)) [Endoplasmic Reticulum] => PA(14:1(9Z)/14:1(9Z)) [Mitochondrial Outer Membrane]; transporter: ERMES COMPLEX (MMM1, MDM12, MDM10, MDM34)
6. Cytidine triphosphate + Hydrogen Ion + PA(14:1(9Z)/14:1(9Z)) => CDP-DG(14:1(9Z)/14:1(9Z)) + Pyrophosphate; catalysed by Phosphatidate cytidylyltransferase (CDS1, TAM41); EC 2.7.7.41
7. CDP-DG(14:1(9Z)/14:1(9Z)) + Glycerol 3-phosphate => Cytidine monophosphate + PGP(16:0/16:0) + Hydrogen Ion; catalysed by CDP-diacylglycerol--glycerol-3-phosphate 3-phosphatidyltransferase (PGS1); EC 2.7.8.5
8. Water + PGP(16:0/16:0) => PG(16:0/16:0) + Phosphate; catalysed by Phosphatidylglycerophosphatase GEP4, mitochondrial (GEP4); EC 3.1.3.27
9. PG(16:0/16:0) + CDP-DG(14:1(11Z)/30:0) => Cytidine monophosphate + Hydrogen Ion + CL(14:1(9Z)/14:1(9Z)/14:1(11Z)/30:0); catalysed by Cardiolipin synthase (CMP-forming) (CRD1); EC 2.7.8.41
10. CL(14:1(9Z)/14:1(9Z)/14:1(11Z)/30:0) => CL(14:1(9Z)/14:1(9Z)/14:1(11Z)/30:0) (the change is not specified)
11. CL(14:1(9Z)/14:1(9Z)/14:1(11Z)/30:0) => 1-MLCL(0:0/16:0/16:0/16:0); catalysed by lipase Cldp1 (CENPK1137D_3078)
12. 1-MLCL(0:0/16:0/16:0/16:0) => 2-MLCL(16:0/16:0/16:0/0:0)
13. 2-MLCL(16:0/16:0/16:0/0:0) => 2-MLCL(16:0/16:0/16:0/0:0) (the change is not specified)
14. 2-MLCL(16:0/16:0/16:0/0:0) => CL(14:1(9Z)/14:1(9Z)/14:1(11Z)/30:0); catalysed by transacylase Taz1p (CENPK1137D_1833)

References:
PMID 8196651, PMID 7961476, PMID 15210723, PMID 7476212, PMID 8789261, PMID 9169874, PMID 11544256, PMID 8196765, PMID 24374639, PMID 7608137, PMID 1332308, PMID 8972579, PMID 8203164